Pathway: Ether lipid metabolism - Acinetobacter baumannii MDR-ZJ06
KEGG pathway abz00565
Organism: Acinetobacter baumannii MDR-ZJ06 (Prokaryotes > Bacteria > other Gammaproteobacteria > Acinetobacter)
Derived from the reference map by orthology, which does not show that the pathway is active here.
Class: Metabolism > Lipid metabolism

## Reactions
- O-1-Alk-1-enyl-2-acyl-sn-glycero-3-phosphoethanolamine => 1-(1-Alkenyl)-sn-glycero-3-phosphoethanolamine. O-1-Alk-1-enyl-2-acyl-sn-glycero-3-phosphoethanolamine + H2O <=> 1-(1-Alkenyl)-sn-glycero-3-phosphoethanolamine + Carboxylate (R07379, EC 3.1.1.4). Catalysed by phospholipase A1/A2: ABZJ_02212.
- O-1-Alk-1-enyl-2-acyl-sn-glycero-3-phosphoethanolamine => 1-Alkenyl-2-acylglycerol. O-1-Alk-1-enyl-2-acyl-sn-glycero-3-phosphoethanolamine + H2O <=> 1-Alkenyl-2-acylglycerol + Ethanolamine phosphate (R07381, EC 3.1.4.3). Catalysed by phospholipase C: ABZJ_00067, ABZJ_02399.
- 1-Radyl-2-acyl-sn-glycero-3-phosphocholine => 1-Organyl-2-lyso-sn-glycero-3-phosphocholine. 1-Radyl-2-acyl-sn-glycero-3-phosphocholine + H2O <=> 1-Organyl-2-lyso-sn-glycero-3-phosphocholine + Carboxylate (R07387, EC 3.1.1.4). Catalysed by phospholipase A1/A2: ABZJ_02212.
